AGORA2 Campylobacter coli 86119: Transport, periplasmatic
Organism: Campylobacter coli 86119
225 reactions.

reaction | equation | compartment | EC | gene rule | PMID
(S)-propane-1,2-diol diffusion extracellular to periplasm | (S)-propane-1,2-diol [extracellular space] <=> (S)-propane-1,2-diol [periplasm] | several | - | - | -
S-Propane-1,2-diol facilitated transport, periplasmatic | (S)-propane-1,2-diol [periplasm] <=> (S)-propane-1,2-diol [cytosol] | several | - | - | -
2-Demethylmenaquinone 8 diffusion extracellular to periplasm | 2-Demethylmenaquinone 8 [extracellular space] <=> 2-Demethylmenaquinone 8 [periplasm] | several | - | - | -
2-Demethylmenaquinone 8 uptake via ABC transporter, periplasmatic | 2-Demethylmenaquinone 8 [periplasm] + ATP [cytosol] + H2O [cytosol] => 2-Demethylmenaquinone 8 [cytosol] + ADP [cytosol] + H+ [cytosol] + phosphate [cytosol] | several | - | - | -
7-Aminoclonazepam diffusion extracellular to periplasm | 7-Aminoclonazepam [extracellular space] <=> 7-Aminoclonazepam [periplasm] | several | - | - | -
7-Aminoclonazepam transport, reversible, hypothetical reaction, periplasmatic | 7-Aminoclonazepam [periplasm] <=> 7-Aminoclonazepam [cytosol] | several | - | - | -
acetate diffusion extracellular to periplasm | Acetate [extracellular space] <=> Acetate [periplasm] | several | - | - | -
acetate transporter, periplasmatic | Acetate [periplasm] <=> Acetate [cytosol] | several | - | - | -
Adenine diffusion extracellular to periplasm | Adenine [extracellular space] <=> Adenine [periplasm] | several | - | - | -
2-Oxoglutarate diffusion extracellular to periplasm | 2-Oxoglutarate [extracellular space] <=> 2-Oxoglutarate [periplasm] | several | - | - | -
2-oxoglutarate reversible transport via symport, periplasmatic | 2-Oxoglutarate [periplasm] + H+ [periplasm] <=> 2-Oxoglutarate [cytosol] + H+ [cytosol] | several | - | - | -
L-alanyl-L-aspartate diffusion extracellular to periplasm | L-alanyl-L-aspartate [extracellular space] <=> L-alanyl-L-aspartate [periplasm] | several | - | - | -
L-alanyl-L-aspartate transport via ABC system, periplasmatic | L-alanyl-L-aspartate [periplasm] + ATP [cytosol] + H2O [cytosol] => ADP [cytosol] + L-alanyl-L-aspartate [cytosol] + H+ [cytosol] + phosphate [cytosol] | several | - | - | -
L-alanyl-L-glutamine diffusion extracellular to periplasm | L-alanyl-L-glutamine [extracellular space] <=> L-alanyl-L-glutamine [periplasm] | several | - | - | -
L-alanyl-L-glutamine transport via ABC system, periplasmatic | L-alanyl-L-glutamine [periplasm] + ATP [cytosol] + H2O [cytosol] => ADP [cytosol] + L-alanyl-L-glutamine [cytosol] + H+ [cytosol] + phosphate [cytosol] | several | - | - | -
L-alanyl-L-glutamate diffusion extracellular to periplasm | L-alanyl-L-glutamate [extracellular space] <=> L-alanyl-L-glutamate [periplasm] | several | - | - | -
L-alanyl-L-glutamate transport via ABC system, periplasmatic | L-alanyl-L-glutamate [periplasm] + ATP [cytosol] + H2O [cytosol] => ADP [cytosol] + L-alanyl-L-glutamate [cytosol] + H+ [cytosol] + phosphate [cytosol] | several | - | - | -
L-alanylglycine diffusion extracellular to periplasm | L-alanylglycine [extracellular space] <=> L-alanylglycine [periplasm] | several | - | - | -
L-alanylglycine transport via ABC system, periplasmatic | L-alanylglycine [periplasm] + ATP [cytosol] + H2O [cytosol] => ADP [cytosol] + L-alanylglycine [cytosol] + H+ [cytosol] + phosphate [cytosol] | several | - | - | -
L-alanyl-L-histidine diffusion extracellular to periplasm | L-alanyl-L-histidine [extracellular space] <=> L-alanyl-L-histidine [periplasm] | several | - | - | -
L-alanyl-L-histidine transport via ABC system, periplasmatic | L-alanyl-L-histidine [periplasm] + ATP [cytosol] + H2O [cytosol] => ADP [cytosol] + L-alanyl-L-histidine [cytosol] + H+ [cytosol] + phosphate [cytosol] | several | - | - | -
L-alanyl-L-leucine diffusion extracellular to periplasm | L-alanyl-L-leucine [extracellular space] <=> L-alanyl-L-leucine [periplasm] | several | - | - | -
L-alanyl-L-leucine transport via ABC system, periplasmatic | L-alanyl-L-leucine [periplasm] + ATP [cytosol] + H2O [cytosol] => ADP [cytosol] + L-alanyl-L-leucine [cytosol] + H+ [cytosol] + phosphate [cytosol] | several | - | - | -
L-alanyl-L-threonine diffusion extracellular to periplasm | L-alanyl-L-threonine [extracellular space] <=> L-alanyl-L-threonine [periplasm] | several | - | - | -
L-alanyl-L-threonine transport via ABC system, periplasmatic | L-alanyl-L-threonine [periplasm] + ATP [cytosol] + H2O [cytosol] => ADP [cytosol] + L-alanyl-L-threonine [cytosol] + H+ [cytosol] + phosphate [cytosol] | several | - | - | -
7-Amino Nitrozepam diffusion extracellular to periplasm | 7-Amino Nitrozepam [extracellular space] <=> 7-Amino Nitrozepam [periplasm] | several | - | - | -
7-Amino Nitrozepam transport, reversible, hypothetical reaction, periplasmatic | 7-Amino Nitrozepam [periplasm] <=> 7-Amino Nitrozepam [cytosol] | several | - | - | -
L-asparagine diffusion extracellular to periplasm | L-asparagine [extracellular space] <=> L-asparagine [periplasm] | several | - | - | -
L-asparagine reversible transport via proton symport, periplasmatic | L-asparagine [periplasm] + H+ [periplasm] <=> L-asparagine [cytosol] + H+ [cytosol] | several | - | - | -
arsenite diffusion extracellular to periplasm | arsenite [extracellular space] <=> arsenite [periplasm] | several | - | - | -
arsenite transport via diffusion, periplasmatic | arsenite [periplasm] <=> arsenite [cytosol] | several | - | - | -
arsenate diffusion extracellular to periplasm | arsenate [extracellular space] <=> arsenate [periplasm] | several | - | - | -
Arsenate transport via permease, periplasmatic | arsenate [periplasm] <=> arsenate [cytosol] | several | - | - | -
L-aspartate diffusion extracellular to periplasm | L-aspartate [extracellular space] <=> L-aspartate [periplasm] | several | - | - | -
L-asparate transport via proton symport (3 H), periplasmatic | L-aspartate [periplasm] + 3 H+ [periplasm] => L-aspartate [cytosol] + 3 H+ [cytosol] | several | - | - | -
L-aspartate transport in via proton symport, periplasmatic | L-aspartate [periplasm] + H+ [periplasm] => L-aspartate [cytosol] + H+ [cytosol] | several | - | - | -
Biotin diffusion extracellular to periplasm | Biotin [extracellular space] <=> Biotin [periplasm] | several | - | - | -
Benzamide transport via proton symport, periplasm | Benzamide [periplasm] + H+ [periplasm] <=> Benzamide [cytosol] + H+ [cytosol] | several | - | - | -
beta-glucuronidase reaction product export Benzoate, periplasmatic | benzoate [cytosol] => benzoate [periplasm] | several | - | - | -
benzoate diffusion extracellular to periplasm | benzoate [extracellular space] <=> benzoate [periplasm] | several | - | - | -
chenodeoxycholate diffusion extracellular to periplasm | chenodeoxycholate [extracellular space] <=> chenodeoxycholate [periplasm] | several | - | - | -
calcium(2+) diffusion extracellular to periplasm | calcium(2+) [extracellular space] <=> calcium(2+) [periplasm] | several | 3.6.3.8 | - | -
Calcium transport via proton antiport, irreversible, periplasmatic | calcium(2+) [periplasm] + H+ [cytosol] => calcium(2+) [cytosol] + H+ [periplasm] | several | - | - | -
cadmium transport out via ABC system, periplasmatic | ATP [cytosol] + Cadmium [cytosol] + H2O [cytosol] => ADP [cytosol] + Cadmium [periplasm] + H+ [cytosol] + phosphate [cytosol] | several | - | - | -
cadmium transport out via antiport, reversible, periplasmatic | Cadmium [cytosol] + H+ [periplasm] + potassium [periplasm] <=> Cadmium [periplasm] + H+ [cytosol] + potassium [cytosol] | several | - | - | -
Cadmium diffusion extracellular to periplasm | Cadmium [extracellular space] <=> Cadmium [periplasm] | several | - | - | -
potassium transport via uniport reversible (facilitated diffusion), periplasmatic | potassium [periplasm] <=> potassium [cytosol] | several | - | - | -
potassium proton antiporter irreversible, periplasmatic | H+ [periplasm] + potassium [cytosol] => H+ [cytosol] + potassium [periplasm] | several | - | - | -
potassium diffusion extracellular to periplasm | potassium [extracellular space] <=> potassium [periplasm] | several | - | - | -
ZN2t4, periplasmatic | H+ [periplasm] + potassium [periplasm] + Zinc [cytosol] <=> H+ [cytosol] + potassium [cytosol] + Zinc [periplasm] | several | - | - | -
Zinc diffusion extracellular to periplasm | Zinc [extracellular space] <=> Zinc [periplasm] | several | - | - | -
zinc transport via ABC system, periplasmatic | ATP [cytosol] + H2O [cytosol] + Zinc [periplasm] => ADP [cytosol] + H+ [cytosol] + phosphate [cytosol] + Zinc [cytosol] | several | 3.6.3.5 | - | -
L-cysteinylglycine diffusion extracellular to periplasm | L-cysteinylglycine [extracellular space] <=> L-cysteinylglycine [periplasm] | several | - | - | -
L-cysteinylglycine transport via ABC system, periplasmatic | ATP [cytosol] + L-cysteinylglycine [periplasm] + H2O [cytosol] => ADP [cytosol] + L-cysteinylglycine [cytosol] + H+ [cytosol] + phosphate [cytosol] | several | - | - | -
Chloramphenicol diffusion extracellular to periplasm | Chloramphenicol [extracellular space] <=> Chloramphenicol [periplasm] | several | - | - | -
Chloramphenicol transport, reversible, hypothetical reaction, periplasmatic | Chloramphenicol [periplasm] <=> Chloramphenicol [cytosol] | several | - | - | -
Cholate diffusion extracellular to periplasm | Cholate [extracellular space] <=> Cholate [periplasm] | several | - | - | -
Chloride diffusion extracellular to periplasm | Chloride [extracellular space] <=> Chloride [periplasm] | several | - | - | -
Major Facilitator(MFS) TCDB:2.A.1.14.6, periplasmatic | Chloride [periplasm] <=> Chloride [cytosol] | several | - | - | -
carbon dioxide diffusion extracellular to periplasm | CO2 [extracellular space] <=> CO2 [periplasm] | several | - | - | -
CO2 Transporter via Diffusion, periplasmatic | CO2 [periplasm] <=> CO2 [cytosol] | several | - | - | -
Co2+ diffusion extracellular to periplasm | Co2+ [extracellular space] <=> Co2+ [periplasm] | several | - | - | -
cobalt transport in/out via permease (no H+), periplasmatic | Co2+ [cytosol] <=> Co2+ [periplasm] | several | - | - | -
Cu2+ diffusion extracellular to periplasm | Cu2+ [extracellular space] <=> Cu2+ [periplasm] | several | - | - | -
Copper transport via ABC system, periplasmatic | ATP [cytosol] + Cu2+ [periplasm] + H2O [cytosol] => ADP [cytosol] + Cu2+ [cytosol] + H+ [cytosol] + phosphate [cytosol] | several | - | - | -
Copper export via ATPase, periplasmatic | ATP [cytosol] + Cu2+ [cytosol] + H2O [cytosol] => ADP [cytosol] + Cu2+ [periplasm] + H+ [cytosol] + phosphate [cytosol] | several | - | - | -
L-cysteine diffusion extracellular to periplasm | L-cysteine [extracellular space] <=> L-cysteine [periplasm] | several | - | - | -
L-cysteine reversible transport via proton symport, periplasmatic | L-cysteine [periplasm] + H+ [periplasm] <=> L-cysteine [cytosol] + H+ [cytosol] | several | - | - | -
Clonazepam diffusion extracellular to periplasm | Clonazepam [extracellular space] <=> Clonazepam [periplasm] | several | - | - | -
Clonazepam transport, reversible, hypothetical reaction, periplasmatic | Clonazepam [periplasm] <=> Clonazepam [cytosol] | several | - | - | -
deoxycholic acid diffusion extracellular to periplasm | deoxycholic acid [extracellular space] <=> deoxycholic acid [periplasm] | several | - | - | -
laurate diffusion extracellular to periplasm | laurate [extracellular space] <=> laurate [periplasm] | several | - | - | -
Fatty acid (dodecanoate) transport via facilitated irreversible diffusion, periplasmatic | laurate [periplasm] <=> laurate [cytosol] | several | - | - | -
glycochenodeoxycholate diffusion extracellular to periplasm | glycochenodeoxycholate [extracellular space] <=> glycochenodeoxycholate [periplasm] | several | - | - | -
Dimethyl sulfoxide diffusion extracellular to periplasm | Dimethyl sulfoxide [extracellular space] <=> Dimethyl sulfoxide [periplasm] | several | - | - | -
Dimethyl sulfide diffusion extracellular to periplasm | Dimethyl sulfide [extracellular space] <=> Dimethyl sulfide [periplasm] | several | - | - | -
Fe2+ diffusion extracellular to periplasm | Fe2+ [extracellular space] <=> Fe2+ [periplasm] | several | - | - | -
iron (II) transport via ABC system, periplasmatic | ATP [cytosol] + Fe2+ [periplasm] + H2O [cytosol] => ADP [cytosol] + Fe2+ [cytosol] + H+ [cytosol] + phosphate [cytosol] | several | - | - | -
Fe3+ diffusion extracellular to periplasm | Fe3+ [extracellular space] <=> Fe3+ [periplasm] | several | - | - | -
iron (III) transport via ABC system, periplasmatic | ATP [cytosol] + Fe3+ [periplasm] + H2O [cytosol] => ADP [cytosol] + Fe3+ [cytosol] + H+ [cytosol] + phosphate [cytosol] | several | 3.6.3.30 | - | -
Ferrichrome diffusion extracellular to periplasm | Ferrichrome [extracellular space] <=> Ferrichrome [periplasm] | several | - | - | -
Ferrichrome transport via ABC module, periplasmatic | ATP [cytosol] + Ferrichrome [periplasm] + H2O [cytosol] => ADP [cytosol] + Ferrichrome [cytosol] + H+ [cytosol] + phosphate [cytosol] | several | 3.6.3.34 | - | -
L-fucose diffusion extracellular to periplasm | L-fucose [extracellular space] <=> L-fucose [periplasm] | several | - | - | -
L-fucose transport via proton symport (2 per proton), periplasmatic | 2 L-fucose [periplasm] + H+ [periplasm] <=> 2 L-fucose [cytosol] + H+ [cytosol] | several | - | - | -
Fumarate diffusion extracellular to periplasm | Fumarate [extracellular space] <=> Fumarate [periplasm] | several | - | - | -
fumarate reversible transport via symport, periplasmatic | Fumarate [periplasm] + H+ [periplasm] <=> Fumarate [cytosol] + H+ [cytosol] | several | - | - | -
D-Galactose diffusion extracellular to periplasm | D-Galactose [extracellular space] <=> D-Galactose [periplasm] | several | - | - | -
D-Galactose Transport via Proton Symport, periplasmatic | D-Galactose [periplasm] + 2 H+ [periplasm] <=> D-Galactose [cytosol] + 2 H+ [cytosol] | several | - | - | -
glycolaldehyde diffusion extracellular to periplasm | glycolaldehyde [extracellular space] <=> glycolaldehyde [periplasm] | several | - | - | -
Glycoaldehydye reversible transport, periplasmatic | glycolaldehyde [periplasm] <=> glycolaldehyde [cytosol] | several | - | - | -
Glycocholate diffusion extracellular to periplasm | glycocholate [extracellular space] <=> glycocholate [periplasm] | several | - | - | -
D-glucose diffusion extracellular to periplasm | D-glucose [extracellular space] <=> D-glucose [periplasm] | several | - | - | -
D-glucose transport in via proton symport, periplasmatic | D-glucose [periplasm] + H+ [periplasm] => D-glucose [cytosol] + H+ [cytosol] | several | - | - | -
L-glutamine diffusion extracellular to periplasm | L-glutamine [extracellular space] <=> L-glutamine [periplasm] | several | - | - | -
L-glutamine reversible transport via proton symport, periplasmatic | L-glutamine [periplasm] + H+ [periplasm] <=> L-glutamine [cytosol] + H+ [cytosol] | several | - | - | -
L-glutamate diffusion extracellular to periplasm | L-glutamate [extracellular space] <=> L-glutamate [periplasm] | several | - | - | -
L-glutamate transport via proton symport, reversible, periplasmatic | L-glutamate [periplasm] + H+ [periplasm] <=> L-glutamate [cytosol] + H+ [cytosol] | several | - | - | -
Major Facilitator (Mfs) Tcdb:2.A.18.6.3, periplasmatic | L-glutamate [periplasm] + Sodium [periplasm] => L-glutamate [cytosol] + Sodium [cytosol] | several | - | - | -
Glycyl-L-asparagine diffusion extracellular to periplasm | Glycyl-L-asparagine [extracellular space] <=> Glycyl-L-asparagine [periplasm] | several | - | - | -
Glycyl-L-asparagine transport via ABC system, periplasmatic | ATP [cytosol] + Glycyl-L-asparagine [periplasm] + H2O [cytosol] => ADP [cytosol] + Glycyl-L-asparagine [cytosol] + H+ [cytosol] + phosphate [cytosol] | several | - | - | -
Glycyl-L-aspartate diffusion extracellular to periplasm | Glycyl-L-aspartate [extracellular space] <=> Glycyl-L-aspartate [periplasm] | several | - | - | -
Glycyl-L-aspartate transport via ABC system, periplasmatic | ATP [cytosol] + Glycyl-L-aspartate [periplasm] + H2O [cytosol] => ADP [cytosol] + Glycyl-L-aspartate [cytosol] + H+ [cytosol] + phosphate [cytosol] | several | - | - | -
Gly-Cys diffusion extracellular to periplasm | Gly-Cys [extracellular space] <=> Gly-Cys [periplasm] | several | - | - | -
Gly-Cys ABC transporter, periplasmatic | ATP [cytosol] + Gly-Cys [periplasm] + H2O [cytosol] => ADP [cytosol] + Gly-Cys [cytosol] + H+ [cytosol] + phosphate [cytosol] | several | - | - | -
Glycyl-L-glutamine diffusion extracellular to periplasm | Glycyl-L-glutamine [extracellular space] <=> Glycyl-L-glutamine [periplasm] | several | - | - | -
Glycyl-L-glutamine transport via ABC system, periplasmatic | ATP [cytosol] + Glycyl-L-glutamine [periplasm] + H2O [cytosol] => ADP [cytosol] + Glycyl-L-glutamine [cytosol] + H+ [cytosol] + phosphate [cytosol] | several | - | - | -
Glycyl-L-glutamate diffusion extracellular to periplasm | Glycyl-L-glutamate [extracellular space] <=> Glycyl-L-glutamate [periplasm] | several | - | - | -
Glycyl-L-glutamate transport via ABC system, periplasmatic | ATP [cytosol] + Glycyl-L-glutamate [periplasm] + H2O [cytosol] => ADP [cytosol] + Glycyl-L-glutamate [cytosol] + H+ [cytosol] + phosphate [cytosol] | several | - | - | -
Glycylleucine diffusion extracellular to periplasm | Glycylleucine [extracellular space] <=> Glycylleucine [periplasm] | several | - | - | -
Transport of Glycylleucine by the Apical Pept1 Amino Acid Transporters, periplasmatic | Glycylleucine [periplasm] + H+ [periplasm] => Glycylleucine [cytosol] + H+ [cytosol] | several | - | - | -
Glycyl-L-methionine diffusion extracellular to periplasm | Glycyl-L-methionine [extracellular space] <=> Glycyl-L-methionine [periplasm] | several | - | - | -
Glycyl-L-methionine transport via ABC system, periplasmatic | ATP [cytosol] + Glycyl-L-methionine [periplasm] + H2O [cytosol] => ADP [cytosol] + Glycyl-L-methionine [cytosol] + H+ [cytosol] + phosphate [cytosol] | several | - | - | -
Glycylphenylalanine diffusion extracellular to periplasm | Glycylphenylalanine [extracellular space] <=> Glycylphenylalanine [periplasm] | several | - | - | -
Glycyl-L-phenylalanine transport via ABC system, periplasmatic | ATP [cytosol] + Glycylphenylalanine [periplasm] + H2O [cytosol] => ADP [cytosol] + Glycylphenylalanine [cytosol] + H+ [cytosol] + phosphate [cytosol] | several | - | - | -
Glycylproline diffusion extracellular to periplasm | Glycylproline [extracellular space] <=> Glycylproline [periplasm] | several | - | - | -
Glycyl-L-proline transport via ABC system, periplasmatic | ATP [cytosol] + Glycylproline [periplasm] + H2O [cytosol] => ADP [cytosol] + Glycylproline [cytosol] + H+ [cytosol] + phosphate [cytosol] | several | - | - | -
Glycyl-L-tyrosine diffusion extracellular to periplasm | Glycyl-L-tyrosine [extracellular space] <=> Glycyl-L-tyrosine [periplasm] | several | - | - | -
Glycyl-L-tyrosine transport via ABC system, periplasmatic | ATP [cytosol] + Glycyl-L-tyrosine [periplasm] + H2O [cytosol] => ADP [cytosol] + Glycyl-L-tyrosine [cytosol] + H+ [cytosol] + phosphate [cytosol] | several | - | - | -
Glycine diffusion extracellular to periplasm | Glycine [extracellular space] <=> Glycine [periplasm] | several | - | - | -
Water diffusion extracellular to periplasm | H2O [extracellular space] <=> H2O [periplasm] | several | - | - | -
H2O Transport via Diffusion, periplasmatic | H2O [periplasm] <=> H2O [cytosol] | several | - | - | -
Hydrogen sulfide diffusion extracellular to periplasm | Hydrogen sulfide [extracellular space] <=> Hydrogen sulfide [periplasm] | several | - | - | -
h2s transport (diffusion), periplasmatic | Hydrogen sulfide [periplasm] <=> Hydrogen sulfide [cytosol] | several | - | - | -
Mercury (Hg+2) ABC transporter, periplasmatic | ATP [cytosol] + H2O [cytosol] + Hg2+ [cytosol] => ADP [cytosol] + H+ [cytosol] + Hg2+ [periplasm] + phosphate [cytosol] | several | - | - | -
Hg2+ diffusion extracellular to periplasm | Hg2+ [extracellular space] <=> Hg2+ [periplasm] | several | - | - | -
proton diffusion extracellular to periplasm | H+ [extracellular space] <=> H+ [periplasm] | several | - | - | -
L-isoleucine diffusion extracellular to periplasm | L-isoleucine [extracellular space] <=> L-isoleucine [periplasm] | several | - | - | -
L-isoleucine transport via ABC system, periplasmatic | ATP [cytosol] + H2O [cytosol] + L-isoleucine [periplasm] => ADP [cytosol] + H+ [cytosol] + L-isoleucine [cytosol] + phosphate [cytosol] | several | - | - | -
D-lactate diffusion extracellular to periplasm | D-lactate [extracellular space] <=> D-lactate [periplasm] | several | - | - | -
D-Lactate Transport via Proton Symport, periplasmatic | H+ [periplasm] + D-lactate [periplasm] <=> H+ [cytosol] + D-lactate [cytosol] | several | - | - | -
L-lactate diffusion extracellular to periplasm | L-lactate [extracellular space] <=> L-lactate [periplasm] | several | - | - | -
L-Lactate Reversible Transport via Proton Symport, periplasmatic | H+ [periplasm] + L-lactate [periplasm] <=> H+ [cytosol] + L-lactate [cytosol] | several | - | - | -
L-leucine diffusion extracellular to periplasm | L-leucine [extracellular space] <=> L-leucine [periplasm] | several | - | - | -
L-leucine transport via ABC system, periplasmatic | ATP [cytosol] + H2O [cytosol] + L-leucine [periplasm] => ADP [cytosol] + H+ [cytosol] + L-leucine [cytosol] + phosphate [cytosol] | several | - | - | -
L-lysine diffusion extracellular to periplasm | L-lysine [extracellular space] <=> L-lysine [periplasm] | several | - | - | -
L-lysine transport out via proton antiport reversible, periplasmatic | H+ [periplasm] + L-lysine [cytosol] <=> H+ [cytosol] + L-lysine [periplasm] | several | - | - | -
Glycodeoxycholic Acid diffusion extracellular to periplasm | Glycodeoxycholic Acid [extracellular space] <=> Glycodeoxycholic Acid [periplasm] | several | - | - | -
(S)-malate(2-) diffusion extracellular to periplasm | L-malate [extracellular space] <=> L-malate [periplasm] | several | - | - | -
L-malate reversible transport via proton symport, periplasmatic | H+ [periplasm] + L-malate [periplasm] <=> H+ [cytosol] + L-malate [cytosol] | several | - | - | -
methanol diffusion extracellular to periplasm | methanol [extracellular space] <=> methanol [periplasm] | several | - | - | -
Methanol Diffusion, periplasmatic | methanol [periplasm] <=> methanol [cytosol] | several | - | - | -
L-methionyl-L-alanine diffusion extracellular to periplasm | L-methionyl-L-alanine [extracellular space] <=> L-methionyl-L-alanine [periplasm] | several | - | - | -
L-methionyl-L-alanine transport via ABC system, periplasmatic | ATP [cytosol] + H2O [cytosol] + L-methionyl-L-alanine [periplasm] => ADP [cytosol] + H+ [cytosol] + L-methionyl-L-alanine [cytosol] + phosphate [cytosol] | several | - | - | -
L-methionine-R-sulfoxide diffusion extracellular to periplasm | L-methionine-R-sulfoxide [extracellular space] <=> L-methionine-R-sulfoxide [periplasm] | several | - | - | -
L-methionine R-oxide transport via ABC system, periplasmatic | ATP [cytosol] + H2O [cytosol] + L-methionine-R-sulfoxide [periplasm] => ADP [cytosol] + H+ [cytosol] + L-methionine-R-sulfoxide [cytosol] + phosphate [cytosol] | several | - | - | -
L-Methionine Sulfoxide diffusion extracellular to periplasm | L-Methionine Sulfoxide [extracellular space] <=> L-Methionine Sulfoxide [periplasm] | several | - | - | -
L-methionine S-oxide transport via ABC system, periplasmatic | ATP [cytosol] + H2O [cytosol] + L-Methionine Sulfoxide [periplasm] => ADP [cytosol] + H+ [cytosol] + L-Methionine Sulfoxide [cytosol] + phosphate [cytosol] | several | - | - | -
D-Methionine diffusion extracellular to periplasm | D-Methionine [extracellular space] <=> D-Methionine [periplasm] | several | - | - | -
D-methionine transport via ABC system, periplasmatic | ATP [cytosol] + H2O [cytosol] + D-Methionine [periplasm] => ADP [cytosol] + H+ [cytosol] + D-Methionine [cytosol] + phosphate [cytosol] | several | - | - | -
L-methionine diffusion extracellular to periplasm | L-methionine [extracellular space] <=> L-methionine [periplasm] | several | - | - | -
L-methionine transport via ABC system, periplasmatic | ATP [cytosol] + H2O [cytosol] + L-methionine [periplasm] => ADP [cytosol] + H+ [cytosol] + L-methionine [cytosol] + phosphate [cytosol] | several | - | - | -
magnesium diffusion extracellular to periplasm | magnesium [extracellular space] <=> magnesium [periplasm] | several | - | - | -
magnesium transport via ABC system, periplasmatic | ATP [cytosol] + H2O [cytosol] + magnesium [periplasm] => ADP [cytosol] + H+ [cytosol] + magnesium [cytosol] + phosphate [cytosol] | several | - | - | -
magnesium transport in/out via permease (no H+), periplasmatic | magnesium [cytosol] <=> magnesium [periplasm] | several | - | - | -
Menaquinone Secretion/ Uptake (Menaquinone 8), periplasmatic | Menaquinone 8 [cytosol] <=> Menaquinone 8 [periplasm] | several | - | - | -
Menaquinone 8 diffusion extracellular to periplasm | Menaquinone 8 [extracellular space] <=> Menaquinone 8 [periplasm] | several | - | - | -
Mn2+ diffusion extracellular to periplasm | Mn2+ [extracellular space] <=> Mn2+ [periplasm] | several | - | - | -
manganese transport in via proton symport, periplasmatic | H+ [periplasm] + Mn2+ [periplasm] => H+ [cytosol] + Mn2+ [cytosol] | several | - | - | -
Sodium diffusion extracellular to periplasm | Sodium [extracellular space] <=> Sodium [periplasm] | several | - | - | -
Nicotinic acid transport by proton symport reversible, periplasmatic | H+ [cytosol] + Nicotinate [cytosol] <=> H+ [periplasm] + Nicotinate [periplasm] | several | - | - | -
Nicotinate diffusion extracellular to periplasm | Nicotinate [extracellular space] <=> Nicotinate [periplasm] | several | - | - | -
Sodium Proton Antiporter (H:Na Is 1:1), periplasmatic | H+ [periplasm] + Sodium [cytosol] <=> H+ [cytosol] + Sodium [periplasm] | several | - | - | -
Nicotinamide transport by proton symport reversible, periplasmatic | H+ [cytosol] + Nicotinamide [cytosol] <=> H+ [periplasm] + Nicotinamide [periplasm] | several | - | - | -
Nicotinamide diffusion extracellular to periplasm | Nicotinamide [extracellular space] <=> Nicotinamide [periplasm] | several | - | - | -
Nitrosochloramphenicol diffusion extracellular to periplasm | Nitrosochloramphenicol [extracellular space] <=> Nitrosochloramphenicol [periplasm] | several | - | - | -
Nitrosochloramphenicol transport, reversible, hypothetical reaction, periplasmatic | Nitrosochloramphenicol [periplasm] <=> Nitrosochloramphenicol [cytosol] | several | - | - | -
Transport of Ammonium ion, periplasmatic | Ammonium [periplasm] <=> Ammonium [cytosol] | several | - | - | -
Ammonium diffusion extracellular to periplasm | Ammonium [extracellular space] <=> Ammonium [periplasm] | several | - | - | -
NMN diffusion extracellular to periplasm | NMN [extracellular space] <=> NMN [periplasm] | several | - | - | -
Nitrite diffusion extracellular to periplasm | Nitrite [extracellular space] <=> Nitrite [periplasm] | several | - | - | -
Nitrate diffusion extracellular to periplasm | Nitrate [extracellular space] <=> Nitrate [periplasm] | several | - | - | -
Nitrazepam, Benzalin, Neozepam diffusion extracellular to periplasm | Nitrazepam, Benzalin, Neozepam [extracellular space] <=> Nitrazepam, Benzalin, Neozepam [periplasm] | several | - | - | -
Nitrazepam transport, reversible, hypothetical reaction, periplasmatic | Nitrazepam, Benzalin, Neozepam [periplasm] <=> Nitrazepam, Benzalin, Neozepam [cytosol] | several | - | - | -
O2 transport in via diffusion, periplasmatic | O2 [periplasm] => O2 [cytosol] | several | - | - | -
O2 diffusion extracellular to periplasm | O2 [extracellular space] <=> O2 [periplasm] | several | - | - | -
Oxalate secretion by diffusion, periplasmatic | oxalate(2-) [cytosol] => oxalate(2-) [periplasm] | several | - | - | -
oxalate(2-) diffusion extracellular to periplasm | oxalate(2-) [extracellular space] <=> oxalate(2-) [periplasm] | several | - | - | -
Lead diffusion extracellular to periplasm | Lead [extracellular space] <=> Lead [periplasm] | several | - | - | -
Lead (Pb+2) ABC transporter, periplasmatic | ATP [cytosol] + H2O [cytosol] + Lead [cytosol] => ADP [cytosol] + H+ [cytosol] + Lead [periplasm] + phosphate [cytosol] | several | - | - | -
p-Cresol diffusion extracellular to periplasm | p-Cresol [extracellular space] <=> p-Cresol [periplasm] | several | - | - | -
p-cresol transport via proton symport, periplasmatic | H+ [periplasm] + p-Cresol [periplasm] <=> H+ [cytosol] + p-Cresol [cytosol] | several | - | - | -
Protoheme diffusion extracellular to periplasm | Protoheme [extracellular space] <=> Protoheme [periplasm] | several | - | - | -
Heme transport via ABC system, periplasmatic | ATP [cytosol] + H2O [cytosol] + Protoheme [periplasm] => ADP [cytosol] + H+ [cytosol] + Protoheme [cytosol] + phosphate [cytosol] | several | - | - | -
Pimelate diffusion extracellular to periplasm | Pimelate [extracellular space] <=> Pimelate [periplasm] | several | - | - | -
pimelate transport via diffusion, reversible, periplasmatic | Pimelate [periplasm] <=> Pimelate [cytosol] | several | - | - | -
phosphate transport via ABC system, periplasmatic | ATP [cytosol] + H2O [cytosol] + phosphate [periplasm] => ADP [cytosol] + H+ [cytosol] + 2 phosphate [cytosol] | several | - | - | -
PIt6b irreversible, periplasmatic | H+ [periplasm] + phosphate [periplasm] => H+ [cytosol] + phosphate [cytosol] | several | - | - | -
PIt7ir, periplasmatic | 3 Sodium [periplasm] + phosphate [periplasm] => 3 Sodium [cytosol] + phosphate [cytosol] | several | - | - | -
hydrogenphosphate diffusion extracellular to periplasm | phosphate [extracellular space] <=> phosphate [periplasm] | several | - | - | -
(R)-Pantothenate diffusion extracellular to periplasm | (R)-Pantothenate [extracellular space] <=> (R)-Pantothenate [periplasm] | several | - | - | -
Pantothenate sodium symporter, periplasmatic | Sodium [periplasm] + (R)-Pantothenate [periplasm] => Sodium [cytosol] + (R)-Pantothenate [cytosol] | several | - | - | -
Propionate transport via proton symport reversible, periplasmatic | H+ [cytosol] + Propionate [cytosol] <=> H+ [periplasm] + Propionate [periplasm] | several | - | - | -
propionate diffusion extracellular to periplasm | Propionate [extracellular space] <=> Propionate [periplasm] | several | - | - | -
Diphosphate export via proton symport, periplasmatic | H+ [cytosol] + Diphosphate [cytosol] => H+ [periplasm] + Diphosphate [periplasm] | several | - | - | -
Diphosphate diffusion extracellular to periplasm | Diphosphate [extracellular space] <=> Diphosphate [periplasm] | several | - | - | -
L-proline diffusion extracellular to periplasm | L-proline [extracellular space] <=> L-proline [periplasm] | several | - | - | -
Transport of Proline via Pat4, periplasmatic | L-proline [periplasm] <=> L-proline [cytosol] | several | - | - | -
L proline transport in via proton symport, periplasmatic | H+ [periplasm] + L-proline [periplasm] => H+ [cytosol] + L-proline [cytosol] | several | - | - | -
Na+/Proline-L Symporter, periplasmatic | Sodium [periplasm] + L-proline [periplasm] => Sodium [cytosol] + L-proline [cytosol] | several | - | - | -
pyruvate diffusion extracellular to periplasm | Pyruvate [extracellular space] <=> Pyruvate [periplasm] | several | - | - | -
Transport of Pyruvate Reversible via Proton Symport, periplasmatic | H+ [periplasm] + Pyruvate [periplasm] <=> H+ [cytosol] + Pyruvate [cytosol] | several | - | - | -
Riboflavin diffusion extracellular to periplasm | Riboflavin [extracellular space] <=> Riboflavin [periplasm] | several | - | - | -
riboflavin transport in via proton symport reversible, periplasmatic | H+ [periplasm] + Riboflavin [periplasm] <=> H+ [cytosol] + Riboflavin [cytosol] | several | - | - | -
L-serine diffusion extracellular to periplasm | L-serine [extracellular space] <=> L-serine [periplasm] | several | - | - | -
Major Facilitator (Mfs) Tcdb:2.A.18.8.1, periplasmatic | H+ [periplasm] + L-serine [periplasm] => H+ [cytosol] + L-serine [cytosol] | several | - | - | -
Major Facilitator (Mfs) Tcdb:2.A.1.44.1, periplasmatic | L-serine [periplasm] <=> L-serine [cytosol] | several | - | - | -
sulfate diffusion extracellular to periplasm | sulfate [extracellular space] <=> sulfate [periplasm] | several | - | - | -
sulfate transport in via proton symport, periplasmatic | H+ [periplasm] + sulfate [periplasm] <=> H+ [cytosol] + sulfate [cytosol] | several | - | - | -
Spermidine diffusion extracellular to periplasm | Spermidine [extracellular space] <=> Spermidine [periplasm] | several | - | - | -
spermidine transport via ABC system, periplasmatic | ATP [cytosol] + H2O [cytosol] + Spermidine [periplasm] => ADP [cytosol] + H+ [cytosol] + phosphate [cytosol] + Spermidine [cytosol] | several | 3.6.3.31 | - | -
Succinate diffusion extracellular to periplasm | Succinate [extracellular space] <=> Succinate [periplasm] | several | - | - | -
Succintate transport via proton symport (3 H), periplasmatic | 3 H+ [periplasm] + Succinate [periplasm] => 3 H+ [cytosol] + Succinate [cytosol] | several | - | - | -
succinate transport via proton symport, periplasmatic | H+ [periplasm] + Succinate [periplasm] <=> H+ [cytosol] + Succinate [cytosol] | several | - | - | -
Taurine diffusion extracellular to periplasm | Taurine [extracellular space] <=> Taurine [periplasm] | several | - | - | -
Taurocholate diffusion extracellular to periplasm | taurocholate [extracellular space] <=> taurocholate [periplasm] | several | - | - | -
taurochenodeoxycholate diffusion extracellular to periplasm | taurochenodeoxycholate [extracellular space] <=> taurochenodeoxycholate [periplasm] | several | - | - | -
Taurodeoxycholic acid diffusion extracellular to periplasm | Taurodeoxycholic acid [extracellular space] <=> Taurodeoxycholic acid [periplasm] | several | - | - | -
Thiamin diffusion extracellular to periplasm | Thiamin [extracellular space] <=> Thiamin [periplasm] | several | - | - | -
thiamine transport via ABC system, periplasmatic | ATP [cytosol] + H2O [cytosol] + Thiamin [periplasm] => ADP [cytosol] + H+ [cytosol] + phosphate [cytosol] + Thiamin [cytosol] | several | - | - | -
Trimethylamine N-oxide diffusion extracellular to periplasm | Trimethylamine N-oxide [extracellular space] <=> Trimethylamine N-oxide [periplasm] | several | - | - | -
trimethylamine diffusion extracellular to periplasm | trimethylamine [extracellular space] <=> trimethylamine [periplasm] | several | - | - | -
tetradecanoate (n-C14:0) diffusion extracellular to periplasm | tetradecanoate (n-C14:0) [extracellular space] <=> tetradecanoate (n-C14:0) [periplasm] | several | - | - | -
Tetradecanoate transport via proton symport, periplasmatic | H+ [periplasm] + tetradecanoate (n-C14:0) [periplasm] => H+ [cytosol] + tetradecanoate (n-C14:0) [cytosol] | several | - | - | -
L-valine diffusion extracellular to periplasm | L-valine [extracellular space] <=> L-valine [periplasm] | several | - | - | -
L-valine transport via ABC system, periplasmatic | ATP [cytosol] + H2O [cytosol] + L-valine [periplasm] => ADP [cytosol] + H+ [cytosol] + phosphate [cytosol] + L-valine [cytosol] | several | - | - | -